# De Novo Triacylglycerol Biosynthesis TG(i-15:0/16:1(9Z)/16:1(9Z)) (SMP0085619, PW086638)

Organism: Caenorhabditis elegans
Category: Metabolic

## Description
A triglyceride (TG, triacylglycerol, TAG, or triacylglyceride) is an ester derived from glycerol and three fatty acids. Triglycerides are the main constituents of body fat in humans and other animals, as well as vegetable fat (Wikipedia). De novo biosynthesis of triglycerides is also known as the phosphatidic acid pathway. All membrane-localized enzymes are coloured dark green in the image. First, dihydroxyacetone phosphate (or glycerone phosphate) from glycolysis is used by the cytoplasmic enzyme glycerol-3-phosphate dehydrogenase [NAD(+)] to synthesize sn-glycerol 3-phosphate. Second, the mitochondrial outer membrane enzyme glycerol-3-phosphate acyltransferase esterifies an acyl-group to the sn-1 position of sn-glycerol 3-phosphate to form 1-acyl-sn-glycerol 3-phosphate (lysophosphatidic acid or LPA). The next three steps are localized to the endoplasmic reticulum membrane. The enzyme 1-acyl-sn-glycerol-3-phosphate acyltransferase converts LPA into phosphatidic acid (1,2-diacyl-sn-glycerol 3-phosphate) by esterifying an acyl-group to the sn-2 position of the glycerol backbone. Next, phosphatidate phosphatase catalyzes the conversion of phosphatidic acid into diacylglycerol. Last, the enzyme diacylglycerol O-acyltransferase synthesizes triacylglycerol from diacylglycerol and a fatty acyl-CoA.

## Proteins
Probable glycerol-3-phosphate dehydrogenase 2 (gpdh-2, P34517); O-acyltransferase (mboa-2, Q9NCE1); LiPIN (Mammalian lipodystrophy associated) homolog (lpin-1, Q9XXT5); Putative 1-acyl-sn-glycerol-3-phosphate acyltransferase acl-1 (acl-1, Q93841); Probable glycerol-3-phosphate acyltransferase, mitochondrial (acl-6, Q22949)

## Metabolites
Coenzyme A; DG(i-15:0/16:1(9Z)/0:0); Dihydroxyacetone phosphate; Glycerol 3-phosphate; Hydrogen Ion; Isopentadecanoyl-CoA; LPA(i-15:0/0:0); NAD; NADH; PA(i-15:0/16:1(9Z)); Palmitoleyl-CoA; Phosphate; TG(i-15:0/16:1(9Z)/16:1(9Z)); Water

## Reactions
1. NADH + Dihydroxyacetone phosphate + Hydrogen Ion => NAD + Glycerol 3-phosphate; catalyst: Glycerol-3-phosphate dehydrogenase [NAD(+)], cytoplasmic (gpdh-2)
2. Isopentadecanoyl-CoA + Glycerol 3-phosphate => Coenzyme A + LPA(i-15:0/0:0); catalyst: Probable glycerol-3-phosphate acyltransferase, mitochondrial (acl-6)
3. Transport: LPA(i-15:0/0:0) [Mitochondrial Outer Membrane] => LPA(i-15:0/0:0) [Endoplasmic Reticulum Membrane]
4. LPA(i-15:0/0:0) + Palmitoleyl-CoA => Coenzyme A + PA(i-15:0/16:1(9Z)); catalyst: Putative 1-acyl-sn-glycerol-3-phosphate acyltransferase acl-1 (acl-1)
5. Water + PA(i-15:0/16:1(9Z)) => Phosphate + DG(i-15:0/16:1(9Z)/0:0); catalyst: LiPIN (Mammalian lipodystrophy associated) homolog (lpin-1)
6. Palmitoleyl-CoA + DG(i-15:0/16:1(9Z)/0:0) => Coenzyme A + TG(i-15:0/16:1(9Z)/16:1(9Z)); catalyst: O-acyltransferase (mboa-2)

## Linked pathways
Glycolysis via Dihydroxyacetone phosphate